EMBL GEMs Noviherbaspirillum massiliense JC206: genome-scale metabolic model of Noviherbaspirillum massiliense JC206
Built automatically with CarveMe from the RefSeq genome (Machado et al. 2018, PMID 30192979).

The model has 1784 reactions, 1261 metabolites and 858 genes. Metabolites by compartment: cytosol 875, periplasm 230, extracellular space 156.
The model file names no subsystems; reactions are grouped by the subsystem or pathway that their identifiers have in BiGG, VMH, KEGG or MetaCyc, so a group may be only a fragment of its pathway.

Subsystems (reactions, genes):
- Glycerophospholipid metabolism: 200, 27
- Exchange and demand reactions: 158, 0
- Transport, Inner Membrane: 152, 62
- Cofactor and Prosthetic Group Biosynthesis: 139, 123
- Cell Envelope Biosynthesis: 119, 51
- Alternate Carbon Metabolism: 88, 78
- Nucleotide Salvage Pathway: 78, 59
- Transport, Outer Membrane Porin: 76, 3
- Transport: 61, 51
- Membrane Lipid Metabolism: 52, 33
- Lipopolysaccharide Biosynthesis / Recycling: 45, 30
- Inorganic Ion Transport and Metabolism: 34, 29
- Murein Recycling: 30, 21
- Transport, Outer Membrane: 27, 8
- Transport, extracellular: 26, 18
- Purine and Pyrimidine Biosynthesis: 25, 25
- Oxidative Phosphorylation: 25, 38
- PHAs Metabolism: 24, 2
- Arginine and proline metabolism: 21, 22
- Glycolysis / Gluconeogenesis: 21, 28
- Tyrosine, Tryptophan, and Phenylalanine Metabolism: 20, 24
- Valine, leucine, and isoleucine metabolism: 18, 16
- Reactions with no subsystem: 17, 11
- Histidine metabolism: 15, 14
- Methionine Metabolism: 15, 17
- Threonine and Lysine Metabolism: 13, 17
- Amino acids and related molecules: 12, 6
- Citric Acid Cycle: 12, 19
- Cysteine Metabolism: 12, 17
- Murein Biosynthesis: 12, 8
- Lysine metabolism: 11, 4
- Pentose phosphate pathway: 11, 9
- Folate Metabolism: 10, 7
- Pyruvate metabolism: 9, 14
- Alanine and Aspartate Metabolism: 9, 12
- Glycine and Serine Metabolism: 9, 11
- Carbohydrates and related molecules: 8, 5
- 4 hydroxyphenylacetate catabolism: 6, 3
- Lipids: 6, 3
- Vitamins and Cofactor Biosynthesis: 6, 4
- Glutamate metabolism: 6, 8
- Anaplerotic Reactions: 6, 6
- Tyrosine metabolism: 5, 5
- Sulfur metabolism: 5, 2
- Nitrogen metabolism: 5, 3
- Energy Metabolism: 5, 3
- Valine, leucine and isoleucine degradation: 5, 4
- Fatty acid activation: 5, 4
- Aromatic Compounds Degradation, B Ketoadipate pathway: 4, 2
- Aromatic Compound degradation: 4, 3
- Methylglyoxal Metabolism: 4, 5
- NAD Metabolism: 4, 2
- Glycolysis: 3, 4
- Fatty Acid Degradation: 3, 4
- Butanoate metabolism: 3, 2
- Nucleotides and nucleic acids: 3, 3
- Lysine biosynthesis: 3, 2
- Nucleotides: 3, 3
- Central Metabolism: 3, 5
- Putative Transporters: 3, 1
- Glycine, serine, alanine, and threonine metabolism: 3, 3
- Aromatic Acid Breakdown: 2, 2
- Propanoate metabolism: 2, 3
- Purine synthesis: 2, 1
- TCA cycle: 2, 2
- Other Amino Acid Metabolism: 2, 4
- Transport, ABC system: 2, 5
- cyanophycin metabolism: 2, 1
- Purine metabolism: 2, 1
- Folate biosynthesis: 2, 1
- Riboflavin metabolism: 2, 3
- Fructose and mannose metabolism: 2, 2
- Glyoxylate Metabolism: 2, 1
- Glutathione metabolism: 2, 2
- Biomass and maintenance functions: 2, 4
- Gluconeogenesis: 2, 2
- Benzoate degradation: 1, 2
- Aminosugars metabolism: 1, 0
- Pyruvate Met: 1, 1
- Coenzymes and prosthetic groups: 1, 0
- Purine metabolism (De novo): 1, 2
- IMP Biosynthesis: 1, 2
- Stickland Reaction: 1, 1
- Glycerolipid metabolism: 1, 1
- Redox Metabolism: 1, 2
- Glycine, serine and threonine metabolism: 1, 1
- Alternate Carbon and Nitrogen source, Amines and Polyamines Metabolism: 1, 0
- Pyrimidine metabolism: 1, 1
- Secondary transporters: 1, 0
- Wood Ljungadhl Pathway: 1, 1
- Membrane Metabolism: 1, 0
- Glyoxylate and dicarboxylate metabolism: 1, 4
- Calvin cycle/Pentose phosphate pathway: 1, 1
- Terpenoid backbone biosynthesis: 1, 1
- Channel-type facilitator: 1, 4
- Laminarine Metabolism: 1, 1
- Starch and sucrose metabolism: 1, 1
- Polyprenyl Metabolism: 1, 1
- Inositol phosphate metabolism: 1, 1
- Inositol Metabolism: 1, 1
- Membrane bioenergetics: 1, 0
- Amino Acid Metabolism: 1, 2
- Vitamin B6 metabolism: 1, 2
- Pyridoxine Metabolism: 1, 1
- Alanine, aspartate and glutamate metabolism: 1, 1
- Oxidoreduction of electron transfer metabolites: 1, 1
- SUCC transport: 1, 1
- SUC transport: 1, 0
- Lipopolysaccharide biosynthesis: 1, 1
- Cofactor and Prosthetic Group Metabolism: 1, 4
- ATP-driven transport: 1, 7
- Tryptophan metabolism: 1, 1
- UREA CYCLE: 1, 7

Biomass reaction Biomass reaction: 0.000215957 10-Formyltetrahydrofolate + 0.497466 L-Alanine + 0.000215957 S-Adenosyl-L-methionine + 0.286451 L-Arginine + 0.233442 L-Asparagine + 0.233442 L-Aspartate + 52.4155 ATP + 0.00504062 Calcium + 0.00504062 Chloride + 0.000557809 Coenzyme A + 9.68419e-05 Co2+ + 0.129292 CTP + 0.000686609 Cu2+ + 0.0886878 L-Cysteine + 0.0253397 DATP + 0.0261638 DCTP + 0.0261638 DGTP + 0.0253397 DTTP + 0.000215957 Flavin adenine dinucleotide oxidized + 0.00650293 Fe2+ + 0.00756142 Fe3+ + 0.254849 L-Glutamine + 0.254849 L-Glutamate + 0.59329 Glycine + 0.208303 GTP + 47.0666 H2O + 0.0917461 L-Histidine + 0.281354 L-Isoleucine + 0.189029 Potassium + 0.436303 L-Leucine + 0.332324 L-Lysine + 0.148832 L-Methionine + 0.00840103 Magnesium + 0.000215957 5,10-Methylenetetrahydrofolate + 0.000669178 Mn2+ + 9.68419e-05 Menaquinol 8 + 0.00177318 Nicotinamide adenine dinucleotide + 0.000432883 Nicotinamide adenine dinucleotide phosphate + 0.179414 L-Phenylalanine + 0.214074 L-Proline + 0.000215957 Pyridoxal 5'-phosphate + 0.000215957 Riboflavin + 0.208977 L-Serine + 0.004201 Sulfate + 0.000215957 5,6,7,8-Tetrahydrofolate + 0.000215957 Thiamine diphosphate + 0.245675 L-Threonine + 0.0550478 L-Tryptophan + 0.133541 L-Tyrosine + 0.0968419 Undecaprenyl-diphospho-N-acetylmuramoyl-(N-acetylglucosamine)-L-ala-D-glu-meso-2,6-diaminopimeloyl-D-ala-D-ala + 0.139553 UTP + 0.409798 L-Valine + 0.000330231 Zinc => 52.2462 ADP + 52.2462 H+ + 52.242 Phosphate + 0.749462 Diphosphate